One subsystem of R_gnavus (DriesClose/Validation-PaRMMoSaHN), a genome-scale metabolic model of an organism or community that the file does not name: 4 reactions and 4 genes.

- 2-Oxoglutarate + L-Leucine <-> L-Glutamate + 4MOP in the cytosol. L-Leucine:2-oxoglutarate aminotransferase (EC 2.6.1.42), encoded by BPNJPA_04765. KEGG R01090; MetaNetX MNXR96229.
- 2-Oxoglutarate + L-Valine <-> L-Glutamate + 3-Methyl-2-oxobutanoate in the cytosol. L-Valine:2-oxoglutarate aminotransferase (EC 2.6.1.42), encoded by BPNJPA_04765. KEGG R01214; MetaNetX MNXR96230.
- 2-Oxoglutarate + L-Isoleucine <-> L-Glutamate + 3MOP in the cytosol. L-Isoleucine:2-oxoglutarate aminotransferase (EC 2.6.1.42), encoded by BPNJPA_04765. KEGG R02199; MetaNetX MNXR96228.
- CoA + 2-Oxobutyrate + 2 Oxidizedferredoxin -> H+ + CO2 + Propionyl-CoA + 2 Reducedferredoxin in the cytosol. 2-oxobutanoate:ferredoxin 2-oxidoreductase (CoA-propionylating) (EC 1.2.7.1, 1.2.7.2), encoded by BPNJPA_01530 or BPNJPA_04975 or BPNJPA_11495.

Genes: BPNJPA_04765, BPNJPA_01530, BPNJPA_04975, BPNJPA_11495

Subsystem: PWY-8184